butanol and isobutanol biosynthesis (engineered) in Roseicyclus elongatus
Subsystem of Roseibacterium-elongatum (paromita98/RECONSTRUCTION-OF-GENOME-SCALE-METABOLIC-MODEL), a genome-scale metabolic model of Roseicyclus elongatus. It holds 22 reactions and 4 genes.

1. pyruvate:thiamin diphosphate acetaldehydetransferase (decarboxylating), EC 2.2.1.6, 4.1.3.18
   H+ + Pyruvate + TPP → CO2 + 2-Hydroxyethyl-ThPP  (cytosol)
   Genes: NZ_CP004372_1_2994603_2996321

2. Ethanol:NAD+ oxidoreductase, EC 1.1.1.1
   NAD + Ethanol ⇌ H+ + NADH + Acetaldehyde  (cytosol)

3. (2R,3S)-3-methylmalate:NAD+ oxidoreductase, EC 1.1.1.85
   NAD + D-erythro-3-Methylmalate → CO2 + NADH + 2-Oxobutyrate  (cytosol)
   Genes: NZ_CP004372_1_1225301_1224207 or NZ_CP004372_1_2514005_2515063

4. Glycerol:NAD+ oxidoreductase, EC 1.1.1.1
   NAD + Glycerol ⇌ H+ + NADH + D-Glyceraldehyde  (cytosol)

5. Retinol:NAD+ oxidoreductase, EC 1.1.1.105
   NAD + Retinol ⇌ H+ + NADH + Retinal  (cytosol)
   Genes: NZ_CP004372_1_1499462_1498662

6. Propane-1,3-diol:NAD+ 1-oxidoreductase, EC 1.1.1.1
   H+ + NADH + Propanal ⇌ NAD + Optal  (cytosol)

7. Phenylethylalcohol:NAD+ oxidoreductase, EC 1.1.1.1
   NAD + 2-phenylethanol ⇌ H+ + NADH + alpha-Tolualdehyde  (cytosol)

8. (3S)-3-Methyl-2-oxopentanoate carboxy-lyase, EC 4.1.1.72
   H+ + 3MOP → CO2 + 2-Methylbutanal  (cytosol)

9. 4-Hydroxyphenylethanol:NAD+ oxidoreductase, EC 1.1.1.1
   NAD + Tyrosol ⇌ H+ + NADH + 4-Hydroxyphenylacetaldehyde  (cytosol)

10. 3-Isopropylmalate:NAD+ oxidoreductase, EC 1.1.1.85
   NAD + 3-Isopropylmalate ⇌ H+ + NADH + 2-isopropyl-3-oxosuccinate  (cytosol)
   Genes: NZ_CP004372_1_1225301_1224207 or NZ_CP004372_1_2514005_2515063

11. rxn03282, EC 1.1.1.1
   NAD + 5beta-Cholestane-3alpha,7alpha,26-triol ⇌ H+ + NADH + 3alpha,7alpha-Dihydroxy-5beta-cholestan-26-al  (cytosol)

12. 3,4-Dihydroxyphenylethyleneglycol:NAD+ oxidoreductase, EC 1.1.1.1
   NAD + 3,4-Dihydroxyphenylethyleneglycol ⇌ H+ + NADH + 3,4-Dihydroxymandelaldehyde  (cytosol)

13. 3-Methylbutanol:NAD(P) oxidoreductase, EC 1.1.1.1
   NAD + Isoamyl alcohol ⇌ H+ + NADH + 3-Methylbutanal  (cytosol)

14. 1-hydroxymethylnaphthalene:NAD+ oxidoreductase, EC 1.1.1.1
   NAD + 1-Naphthalenemethanol ⇌ H+ + NADH + 1-Naphthaldehyde  (cytosol)

15. (2-naphthyl)methanol:NAD+ oxidoreductase, EC 1.1.1.1
   NAD + (2-Naphthyl)methanol ⇌ H+ + NADH + 2-Naphthaldehyde  (cytosol)

16. Trichloroethanol:NAD+ oxidoreductase, EC 1.1.1.1
   H+ + NADH + Chloral hydrate → H2O + NAD + Trichloroethanol  (cytosol)

17. 3-isopropylmalate dehydrogenase, EC 1.1.1.85
   NAD + 3-Isopropylmalate → CO2 + NADH + 4MOP  (cytosol)
   Genes: NZ_CP004372_1_1225301_1224207 or NZ_CP004372_1_2514005_2515063

18. alcophosphamide:NAD+ oxidoreductase, EC 1.1.1.1
   H+ + NADH + Aldophosphamide ⇌ NAD + Alcophosphamide  (cytosol)

19. 2-phenyl-1,3-propanediol monocarbamate:NAD+ oxidoreductase, EC 1.1.1.1
   NAD + 2-Phenyl-1,3-propanediol monocarbamate ⇌ H+ + NADH + 3-Carbamoyl-2-phenylpropionaldehyde  (cytosol)

20. 4-hydroxy-5-phenyltetrahydro-1,3-oxazin-2-one:NAD+ oxidoreductase, EC 1.1.1.1
   NAD + 4-Hydroxy-5-phenyltetrahydro-1,3-oxazin-2-one ⇌ H+ + NADH + 5-Phenyl-1,3-oxazinane-2,4-dione  (cytosol)

21. trans-3-Chloro-2-propene-1-ol:NAD+ oxidoreductase, EC 1.1.1.1
   NAD + trans-3-Chloro-2-propene-1-ol ⇌ H+ + NADH + 3-Chloroallyl aldehyde  (cytosol)

22. cis-3-Chloro-2-propene-1-ol:NAD+ oxidoreductase, EC 1.1.1.1
   NAD + cis-3-Chloro-2-propene-1-ol ⇌ H+ + NADH + cis-3-Chloroallyl aldehyde  (cytosol)

Genes: NZ_CP004372_1_2994603_2996321, NZ_CP004372_1_1225301_1224207, NZ_CP004372_1_2514005_2515063, NZ_CP004372_1_1499462_1498662